Cell Envelope Biosynthesis in Faecalibacterium prausnitzii A2 165
Subsystem of EMBL GEMs Faecalibacterium prausnitzii A2 165, a genome-scale metabolic model of Faecalibacterium prausnitzii A2 165. It holds 106 reactions and 35 genes.
The model file names no subsystems; reactions are grouped by the subsystem or pathway that their identifiers have in BiGG, VMH, KEGG or MetaCyc, so a group may be only a fragment of its pathway.

1. 3-oxoacyl-[acyl-carrier-protein] reductase (n-C4:0), EC 1.1.1.100
   Acetoacetyl-ACP + H+ + NADPH <-> (3R)-3-Hydroxyacyl-[acyl-carrier protein] + NADP+  (cytosol)
   Genes: WP_005930205.1 or WP_005935309.1

2. 3-hydroxyacyl-[acyl-carrier-protein] dehydratase (n-C4:0), EC 4.2.1.58
   (3R)-3-Hydroxyacyl-[acyl-carrier protein] -> But-2-enoyl-[acyl-carrier protein] + H2O  (cytosol)
   Genes: WP_005935313.1

3. Enoyl-[acyl-carrier-protein] reductase (NADH) (n-C4:0), EC 2.3.1.-
   But-2-enoyl-[acyl-carrier protein] + H+ + NADH -> Butyryl-ACP (n-C4:0ACP) + NAD+  (cytosol)
   Genes: WP_005935303.1

4. 3-oxoacyl-[acyl-carrier-protein] synthase (n-C6:0), EC 2.3.1.86
   Butyryl-ACP (n-C4:0ACP) + H+ + Malonyl-[acyl-carrier protein] -> 3-Oxohexanoyl-[acyl-carrier protein] + Acyl carrier protein + CO2  (cytosol)
   Genes: WP_005935301.1 or WP_005935311.1

5. 3-oxoacyl-[acyl-carrier-protein] reductase (n-C6:0), EC 2.3.1.86
   3-Oxohexanoyl-[acyl-carrier protein] + H+ + NADPH <-> (R)-3-Hydroxyhexanoyl-[acyl-carrier protein] + NADP+  (cytosol)
   Genes: WP_005930205.1 or WP_005935309.1

6. 3-hydroxyacyl-[acyl-carrier-protein] dehydratase (n-C6:0), EC 4.2.1.59
   (R)-3-Hydroxyhexanoyl-[acyl-carrier protein] -> H2O + Trans-Hex-2-enoyl-[acyl-carrier protein]  (cytosol)
   Genes: WP_005935313.1

7. Enoyl-[acyl-carrier-protein] reductase (NADH) (n-C6:0), EC 2.3.1.-
   H+ + NADH + Trans-Hex-2-enoyl-[acyl-carrier protein] -> Hexanoyl-ACP (n-C6:0ACP) + NAD+  (cytosol)
   Genes: WP_005935303.1

8. 3-oxoacyl-[acyl-carrier-protein] synthase (n-C8:0), EC 2.3.1.86
   H+ + Hexanoyl-ACP (n-C6:0ACP) + Malonyl-[acyl-carrier protein] -> 3-Oxooctanoyl-[acyl-carrier protein] + Acyl carrier protein + CO2  (cytosol)
   Genes: WP_005935301.1 or WP_005935311.1

9. 3-oxoacyl-[acyl-carrier-protein] reductase (n-C8:0), EC 2.3.1.86
   3-Oxooctanoyl-[acyl-carrier protein] + H+ + NADPH <-> (R)-3-Hydroxyoctanoyl-[acyl-carrier protein] + NADP+  (cytosol)
   Genes: WP_005930205.1 or WP_005935309.1

10. 3-hydroxyacyl-[acyl-carrier-protein] dehydratase (n-C8:0), EC 4.2.1.59
   (R)-3-Hydroxyoctanoyl-[acyl-carrier protein] -> H2O + Trans-Oct-2-enoyl-[acyl-carrier protein]  (cytosol)
   Genes: WP_005935313.1

11. Enoyl-[acyl-carrier-protein] reductase (NADH) (n-C8:0), EC 2.3.1.-
   H+ + NADH + Trans-Oct-2-enoyl-[acyl-carrier protein] -> NAD+ + Octanoyl-ACP (n-C8:0ACP)  (cytosol)
   Genes: WP_005935303.1

12. 3-oxoacyl-[acyl-carrier-protein] synthase (n-C10:0), EC 2.3.1.86
   H+ + Malonyl-[acyl-carrier protein] + Octanoyl-ACP (n-C8:0ACP) -> 3-Oxodecanoyl-[acyl-carrier protein] + Acyl carrier protein + CO2  (cytosol)
   Genes: WP_005935301.1 or WP_005935311.1

13. 3-oxoacyl-[acyl-carrier-protein] reductase (n-C10:0), EC 2.3.1.86
   3-Oxodecanoyl-[acyl-carrier protein] + H+ + NADPH <-> (R)-3-Hydroxydecanoyl-[acyl-carrier protein] + NADP+  (cytosol)
   Genes: WP_005930205.1 or WP_005935309.1

14. 3-hydroxyacyl-[acyl-carrier-protein] dehydratase (n-C10:0), EC 4.2.1.59
   (R)-3-Hydroxydecanoyl-[acyl-carrier protein] -> H2O + Trans-Dec-2-enoyl-[acyl-carrier protein]  (cytosol)
   Genes: WP_005935313.1

15. Enoyl-[acyl-carrier-protein] reductase (NADH) (n-C10:0), EC 2.3.1.-
   H+ + NADH + Trans-Dec-2-enoyl-[acyl-carrier protein] -> Decanoyl-ACP (n-C10:0ACP) + NAD+  (cytosol)
   Genes: WP_005935303.1

16. 3-oxoacyl-[acyl-carrier-protein] synthase (n-C12:0), EC 2.3.1.86
   Decanoyl-ACP (n-C10:0ACP) + H+ + Malonyl-[acyl-carrier protein] -> 3-Oxododecanoyl-[acyl-carrier protein] + Acyl carrier protein + CO2  (cytosol)
   Genes: WP_005935301.1 or WP_005935311.1

17. 3-oxoacyl-[acyl-carrier-protein] reductase (n-C12:0), EC 2.3.1.86
   3-Oxododecanoyl-[acyl-carrier protein] + H+ + NADPH <-> (R)-3-Hydroxydodecanoyl-[acyl-carrier protein] + NADP+  (cytosol)
   Genes: WP_005930205.1 or WP_005935309.1

18. 3-hydroxyacyl-[acyl-carrier-protein] dehydratase (n-C12:0), EC 4.2.1.59
   (R)-3-Hydroxydodecanoyl-[acyl-carrier protein] -> H2O + Trans-Dodec-2-enoyl-[acyl-carrier protein]  (cytosol)
   Genes: WP_005935313.1

19. Enoyl-[acyl-carrier-protein] reductase (NADH) (n-C12:0), EC 2.3.1.-
   H+ + NADH + Trans-Dodec-2-enoyl-[acyl-carrier protein] -> Dodecanoyl-ACP (n-C12:0ACP) + NAD+  (cytosol)
   Genes: WP_005935303.1

20. 3-oxoacyl-[acyl-carrier-protein] synthase (n-C14:0), EC 2.3.1.86
   Dodecanoyl-ACP (n-C12:0ACP) + H+ + Malonyl-[acyl-carrier protein] -> 3-Oxotetradecanoyl-[acyl-carrier protein] + Acyl carrier protein + CO2  (cytosol)
   Genes: WP_005935301.1 or WP_005935311.1

21. 3-oxoacyl-[acyl-carrier-protein] reductase (n-C14:0), EC 2.3.1.86
   3-Oxotetradecanoyl-[acyl-carrier protein] + H+ + NADPH <-> (R)-3-Hydroxytetradecanoyl-[acyl-carrier protein] + NADP+  (cytosol)
   Genes: WP_005930205.1 or WP_005935309.1

22. 3-hydroxyacyl-[acyl-carrier-protein] dehydratase (n-C14:0), EC 4.2.1.59
   (R)-3-Hydroxytetradecanoyl-[acyl-carrier protein] -> H2O + Trans-Tetradec-2-enoyl-[acyl-carrier protein]  (cytosol)
   Genes: WP_005935313.1

23. Enoyl-[acyl-carrier-protein] reductase (NADH) (n-C14:0), EC 2.3.1.-
   H+ + NADH + Trans-Tetradec-2-enoyl-[acyl-carrier protein] -> Myristoyl-ACP (n-C14:0ACP) + NAD+  (cytosol)
   Genes: WP_005935303.1

24. 3-oxoacyl-[acyl-carrier-protein] synthase (n-C16:0), EC 2.3.1.86
   H+ + Malonyl-[acyl-carrier protein] + Myristoyl-ACP (n-C14:0ACP) -> 3-Oxohexadecanoyl-[acyl-carrier protein] + Acyl carrier protein + CO2  (cytosol)
   Genes: WP_005935301.1 or WP_005935311.1

25. 3-oxoacyl-[acyl-carrier-protein] reductase (n-C16:0), EC 2.3.1.86
   3-Oxohexadecanoyl-[acyl-carrier protein] + H+ + NADPH <-> R-3-hydroxypalmitoyl-[acyl-carrier protein] + NADP+  (cytosol)
   Genes: WP_005930205.1 or WP_005935309.1

26. 3-hydroxyacyl-[acyl-carrier-protein] dehydratase (n-C16:0), EC 4.2.1.59
   R-3-hydroxypalmitoyl-[acyl-carrier protein] -> H2O + Trans-Hexadec-2-enoyl-[acyl-carrier protein]  (cytosol)
   Genes: WP_005935313.1

27. Enoyl-[acyl-carrier-protein] reductase (NADH) (n-C16:0), EC 1.3.1.9
   H+ + NADH + Trans-Hexadec-2-enoyl-[acyl-carrier protein] -> NAD+ + Palmitoyl-ACP (n-C16:0ACP)  (cytosol)
   Genes: WP_005935303.1

28. 3-oxoacyl-[acyl-carrier-protein] synthase (n-C18:0), EC 2.3.1.41
   H+ + Malonyl-[acyl-carrier protein] + Palmitoyl-ACP (n-C16:0ACP) -> 3-Oxooctadecanoyl-[acyl-carrier protein] + Acyl carrier protein + CO2  (cytosol)
   Genes: WP_005935301.1 or WP_005935311.1

29. 3-oxoacyl-[acyl-carrier-protein] reductase (n-C18:0), EC 1.1.1.100
   3-Oxooctadecanoyl-[acyl-carrier protein] + H+ + NADPH <-> (R)-3-Hydroxyoctadecanoyl-[acyl-carrier protein] + NADP+  (cytosol)
   Genes: WP_005930205.1 or WP_005935309.1

30. 3-hydroxyacyl-[acyl-carrier-protein] dehydratase (n-C18:0), EC 4.2.1.61
   (R)-3-Hydroxyoctadecanoyl-[acyl-carrier protein] -> H2O + Trans-octadec-2-enoyl-[acyl-carrier protein]  (cytosol)
   Genes: WP_005935313.1

31. Enoyl-[acyl-carrier-protein] reductase (NADH) (n-C18:0), EC 1.3.1.9
   H+ + NADH + Trans-octadec-2-enoyl-[acyl-carrier protein] -> NAD+ + Octadecanoyl-ACP (n-C18:0ACP)  (cytosol)
   Genes: WP_005935303.1

32. Acyl-[acyl-carrier-protein] synthetase  (n-C16:0), EC 6.2.1.20
   Acyl carrier protein + ATP + Hexadecanoate (n-C16:0) -> AMP + Palmitoyl-ACP (n-C16:0ACP) + Diphosphate  (cytosol)

33. Acyl-[acyl-carrier-protein] synthetase  (n-C18:1)
   Acyl carrier protein + ATP + Octadecenoate (n-C18:1) -> AMP + Cis-octadec-11-enoyl-[acyl-carrier protein] (n-C18:1) + Diphosphate  (cytosol)

34. Acyl-[acyl-carrier-protein] synthetase  (n-C18:0), EC 6.2.1.20
   Acyl carrier protein + ATP + Octadecanoate (n-C18:0) -> AMP + Octadecanoyl-ACP (n-C18:0ACP) + Diphosphate  (cytosol)

35. Trans-2-decenoyl-ACP isomerase
   Trans-Dec-2-enoyl-[acyl-carrier protein] <-> Cis-dec-3-enoyl-[acyl-carrier protein] (n-C10:1)  (cytosol)

36. 3-oxoacyl-[acyl-carrier-protein] synthase (n-C12:1), EC 2.3.1.41
   Cis-dec-3-enoyl-[acyl-carrier protein] (n-C10:1) + H+ + Malonyl-[acyl-carrier protein] -> 3-oxo-cis-dodec-5-enoyl-[acyl-carrier protein] + Acyl carrier protein + CO2  (cytosol)
   Genes: WP_005935301.1 or WP_005935311.1

37. 3-oxoacyl-[acyl-carrier-protein] reductase (n-C12:1), EC 1.1.1.100
   3-oxo-cis-dodec-5-enoyl-[acyl-carrier protein] + H+ + NADPH -> (R)-3-hydroxy-cis-dodec-5-enoyl-[acyl-carrier protein] + NADP+  (cytosol)
   Genes: WP_005930205.1 or WP_005935309.1

38. 3-hydroxyacyl-[acyl-carrier-protein] dehydratase (n-C12:1), EC 4.2.1.61
   (R)-3-hydroxy-cis-dodec-5-enoyl-[acyl-carrier protein] -> H2O + Trans-3-cis-5-dodecenoyl-[acyl-carrier protein]  (cytosol)
   Genes: WP_005935313.1

39. Enoyl-[acyl-carrier-protein] reductase (NADH) (n-C12:1), EC 1.3.1.9
   H+ + NADH + Trans-3-cis-5-dodecenoyl-[acyl-carrier protein] -> Cis-dodec-5-enoyl-[acyl-carrier protein] (n-C12:1) + NAD+  (cytosol)
   Genes: WP_005935303.1

40. 3-oxoacyl-[acyl-carrier-protein] synthase (n-C14:1), EC 2.3.1.41
   Cis-dodec-5-enoyl-[acyl-carrier protein] (n-C12:1) + H+ + Malonyl-[acyl-carrier protein] -> 3-oxo-cis-myristol-7-eoyl-[acyl-carrier protein] + Acyl carrier protein + CO2  (cytosol)
   Genes: WP_005935301.1 or WP_005935311.1

41. 3-oxoacyl-[acyl-carrier-protein] reductase (n-C14:1), EC 1.1.1.100
   3-oxo-cis-myristol-7-eoyl-[acyl-carrier protein] + H+ + NADPH -> (R)-3-hydroxy-cis-myristol-7-eoyl-[acyl-carrier protein] + NADP+  (cytosol)
   Genes: WP_005930205.1 or WP_005935309.1

42. 3-hydroxyacyl-[acyl-carrier-protein] dehydratase (n-C14:1), EC 4.2.1.61
   (R)-3-hydroxy-cis-myristol-7-eoyl-[acyl-carrier protein] -> H2O + Trans-3-cis-7-myristoleoyl-[acyl-carrier protein]  (cytosol)
   Genes: WP_005935313.1

43. Enoyl-[acyl-carrier-protein] reductase (NADH) (n-C14:1), EC 1.3.1.9
   H+ + NADH + Trans-3-cis-7-myristoleoyl-[acyl-carrier protein] -> NAD+ + Cis-tetradec-7-enoyl-[acyl-carrier protein] (n-C14:1)  (cytosol)
   Genes: WP_005935303.1

44. 3-oxoacyl-[acyl-carrier-protein] synthase (n-C16:1), EC 2.3.1.41
   H+ + Malonyl-[acyl-carrier protein] + Cis-tetradec-7-enoyl-[acyl-carrier protein] (n-C14:1) -> 3-oxo-cis-palm-9-eoyl-[acyl-carrier protein] + Acyl carrier protein + CO2  (cytosol)
   Genes: WP_005935301.1 or WP_005935311.1

45. 3-oxoacyl-[acyl-carrier-protein] reductase (n-C16:1), EC 1.1.1.100
   3-oxo-cis-palm-9-eoyl-[acyl-carrier protein] + H+ + NADPH -> (R)-3-hydroxy-cis-palm-9-eoyl-[acyl-carrier protein] + NADP+  (cytosol)
   Genes: WP_005930205.1 or WP_005935309.1

46. 3-hydroxyacyl-[acyl-carrier-protein] dehydratase (n-C16:1), EC 4.2.1.61
   (R)-3-hydroxy-cis-palm-9-eoyl-[acyl-carrier protein] -> H2O + Trans-3-cis-9-palmitoleoyl-[acyl-carrier protein]  (cytosol)
   Genes: WP_005935313.1

47. Enoyl-[acyl-carrier-protein] reductase (NADH) (n-C16:1), EC 1.3.1.9
   H+ + NADH + Trans-3-cis-9-palmitoleoyl-[acyl-carrier protein] -> Cis-hexadec-9-enoyl-[acyl-carrier protein] (n-C16:1) + NAD+  (cytosol)
   Genes: WP_005935303.1

48. 3-oxoacyl-[acyl-carrier-protein] synthase (n-C18:1), EC 2.3.1.179
   H+ + Cis-hexadec-9-enoyl-[acyl-carrier protein] (n-C16:1) + Malonyl-[acyl-carrier protein] -> 3-oxo-cis-vacc-11-enoyl-[acyl-carrier protein] + Acyl carrier protein + CO2  (cytosol)
   Genes: WP_005935301.1 or WP_005935311.1

49. 3-oxoacyl-[acyl-carrier-protein] reductase (n-C18:1), EC 1.1.1.100
   3-oxo-cis-vacc-11-enoyl-[acyl-carrier protein] + H+ + NADPH -> (R)-3-hydroxy-cis-vacc-11-enoyl-[acyl-carrier protein] + NADP+  (cytosol)
   Genes: WP_005930205.1 or WP_005935309.1

50. 3-hydroxyacyl-[acyl-carrier-protein] dehydratase (n-C18:1), EC 4.2.1.61
   (R)-3-hydroxy-cis-vacc-11-enoyl-[acyl-carrier protein] -> H2O + Trans-3-cis-11-vacceoyl-[acyl-carrier protein]  (cytosol)
   Genes: WP_005935313.1

51. Enoyl-[acyl-carrier-protein] reductase (NADH) (n-C18:1), EC 1.3.1.9
   H+ + NADH + Trans-3-cis-11-vacceoyl-[acyl-carrier protein] -> NAD+ + Cis-octadec-11-enoyl-[acyl-carrier protein] (n-C18:1)  (cytosol)
   Genes: WP_005935303.1

52. D-alanine-D-alanine ligase (reversible), EC 6.3.2.4
   2 D-Alanine + ATP <-> ADP + D-Alanyl-D-alanine + H+ + Phosphate  (cytosol)
   Genes: WP_035393685.1

53. UDP-N-acetylmuramoyl-L-alanyl-D-glutamyl-meso-2,6-diaminopimeloyl-D-alanyl-D-alanine synthetase, EC 6.3.2.10
   D-Alanyl-D-alanine + ATP + UDP-N-acetylmuramoyl-L-alanyl-D-gamma-glutamyl-meso-2,6-diaminopimelate -> ADP + H+ + Phosphate + UDP-N-acetylmuramoyl-L-alanyl-D-glutamyl-meso-2,6-diaminopimeloyl-D-alanyl-D-alanine  (cytosol)
   Genes: WP_005930062.1

54. Phospho-N-acetylmuramoyl-pentapeptide-transferase (meso-2,6-diaminopimelate), EC 2.7.8.13
   Undecaprenyl phosphate + UDP-N-acetylmuramoyl-L-alanyl-D-glutamyl-meso-2,6-diaminopimeloyl-D-alanyl-D-alanine -> Undecaprenyl-diphospho-N-acetylmuramoyl-L-alanyl-D-glutamyl-meso-2,6-diaminopimeloyl-D-alanyl-D-alanine + UMP  (cytosol)
   Genes: WP_005930060.1 or WP_005931988.1

55. UDP-N-acetylglucosamine-N-acetylmuramyl-(pentapeptide)pyrophosphoryl-undecaprenol N-acetylglucosamine transferase, EC 2.4.1.227
   UDP-N-acetyl-D-glucosamine + Undecaprenyl-diphospho-N-acetylmuramoyl-L-alanyl-D-glutamyl-meso-2,6-diaminopimeloyl-D-alanyl-D-alanine -> H+ + Undecaprenyl-diphospho-N-acetylmuramoyl-(N-acetylglucosamine)-L-ala-D-glu-meso-2,6-diaminopimeloyl-D-ala-D-ala + UDP  (cytosol)
   Genes: WP_005930056.1

56. Fatty-acid-CoA ligase (dodecanoate transport via vectoral Co-A coupling)
   ATP [cytosol] + CoA [cytosol] + Dodecanoate (n-C12:0) [periplasm] + H+ [periplasm] -> AMP [cytosol] + Dodecanoyl-CoA (n-C12:0CoA) [cytosol] + H+ [cytosol] + Diphosphate [cytosol]
   Genes: WP_005934956.1 or WP_005934957.1

57. Fatty-acid-CoA ligase (tetradecanoate transport via vectoral Co-A coupling)
   ATP [cytosol] + CoA [cytosol] + H+ [periplasm] + Tetradecanoate (n-C14:0) [periplasm] -> AMP [cytosol] + H+ [cytosol] + Diphosphate [cytosol] + Tetradecanoyl-CoA (n-C14:0CoA) [cytosol]
   Genes: WP_005934956.1 or WP_005934957.1

58. Fatty-acid-CoA thioesterase (tetradecanoate), EC 3.1.2.2
   H2O + Tetradecanoyl-CoA (n-C14:0CoA) -> CoA + H+ + Tetradecanoate (n-C14:0)  (cytosol)

59. Fatty-acid-CoA ligase (tetradecenoate transport via vectoral Co-A coupling)
   ATP [cytosol] + CoA [cytosol] + H+ [periplasm] + Tetradecenoate (n-C14:1) [periplasm] -> AMP [cytosol] + H+ [cytosol] + Diphosphate [cytosol] + Tetradecenoyl-CoA (n-C14:1CoA) [cytosol]
   Genes: WP_005934956.1 or WP_005934957.1

60. Fatty-acid-CoA ligase (hexadecanoate transport via vectoral Co-A coupling)
   ATP [cytosol] + CoA [cytosol] + H+ [periplasm] + Hexadecanoate (n-C16:0) [periplasm] -> AMP [cytosol] + H+ [cytosol] + Palmitoyl-CoA (n-C16:0CoA) [cytosol] + Diphosphate [cytosol]
   Genes: WP_005934956.1 or WP_005934957.1

61. Fatty-acid-CoA thioesterase (hexadecanoate), EC 3.1.2.22
   H2O + Palmitoyl-CoA (n-C16:0CoA) -> CoA + H+ + Hexadecanoate (n-C16:0)  (cytosol)

62. Fatty-acid-CoA ligase (hexadecenoate transport via vectoral Co-A coupling)
   ATP [cytosol] + CoA [cytosol] + H+ [periplasm] + Hexadecenoate (n-C16:1) [periplasm] -> AMP [cytosol] + H+ [cytosol] + Hexadecenoyl-CoA (n-C16:1CoA) [cytosol] + Diphosphate [cytosol]
   Genes: WP_005934956.1 or WP_005934957.1

63. Fatty-acid-CoA thioesterase (hexadecenoate)
   H2O + Hexadecenoyl-CoA (n-C16:1CoA) -> CoA + H+ + Hexadecenoate (n-C16:1)  (cytosol)

64. Fatty-acid-CoA ligase (octadecanoate transport via vectoral Co-A coupling)
   ATP [cytosol] + CoA [cytosol] + H+ [periplasm] + Octadecanoate (n-C18:0) [periplasm] -> AMP [cytosol] + H+ [cytosol] + Diphosphate [cytosol] + Stearoyl-CoA (n-C18:0CoA) [cytosol]
   Genes: WP_005934956.1 or WP_005934957.1

65. Fatty-acid-CoA thioesterase (octadecanoate), EC 3.1.2.2
   H2O + Stearoyl-CoA (n-C18:0CoA) -> CoA + H+ + Octadecanoate (n-C18:0)  (cytosol)

66. Fatty-acid-CoA ligase (octadecenoate transport via vectoral Co-A coupling)
   ATP [cytosol] + CoA [cytosol] + H+ [periplasm] + Octadecenoate (n-C18:1) [periplasm] -> AMP [cytosol] + H+ [cytosol] + Octadecenoyl-CoA (n-C18:1CoA) [cytosol] + Diphosphate [cytosol]
   Genes: WP_005934956.1 or WP_005934957.1

67. Fatty-acid-CoA thioesterase (octadecenoate)
   H2O + Octadecenoyl-CoA (n-C18:1CoA) -> CoA + H+ + Octadecenoate (n-C18:1)  (cytosol)

68. Fatty-acid-CoA ligase (hexanoate transport via vectoral Co-A coupling)
   ATP [cytosol] + CoA [cytosol] + H+ [periplasm] + Hexanoate (n-C6:0) [periplasm] -> AMP [cytosol] + H+ [cytosol] + Hexanoyl-CoA (n-C6:0CoA) [cytosol] + Diphosphate [cytosol]
   Genes: WP_005934956.1 or WP_005934957.1

69. Glucosamine-1-phosphate N-acetyltransferase, EC 2.3.1.157
   Acetyl-CoA + D-Glucosamine 1-phosphate -> N-Acetyl-D-glucosamine 1-phosphate + CoA + H+  (cytosol)
   Genes: WP_005930161.1

70. UDP-N-acetylglucosamine diphosphorylase, EC 2.7.7.23
   N-Acetyl-D-glucosamine 1-phosphate + H+ + UTP -> Diphosphate + UDP-N-acetyl-D-glucosamine  (cytosol)
   Genes: WP_005930161.1

71. UDP-N-acetylglucosamine 1-carboxyvinyltransferase, EC 2.5.1.7
   Phosphoenolpyruvate + UDP-N-acetyl-D-glucosamine -> Phosphate + UDP-N-acetyl-3-O-(1-carboxyvinyl)-D-glucosamine  (cytosol)
   Genes: WP_035395013.1

72. UDP-N-acetylenolpyruvoylglucosamine reductase, EC 1.3.1.98
   H+ + NADPH + UDP-N-acetyl-3-O-(1-carboxyvinyl)-D-glucosamine -> NADP+ + UDP-N-acetylmuramate  (cytosol)
   Genes: WP_005934317.1

73. UDP-N-acetylmuramoyl-L-alanine synthetase, EC 6.3.2.8
   L-Alanine + ATP + UDP-N-acetylmuramate -> ADP + H+ + Phosphate + UDP-N-acetylmuramoyl-L-alanine  (cytosol)
   Genes: WP_005931305.1

74. UDP-N-acetylmuramoyl-L-alanyl-D-glutamate synthetase, EC 6.3.2.9
   ATP + D-Glutamate + UDP-N-acetylmuramoyl-L-alanine -> ADP + H+ + Phosphate + UDP-N-acetylmuramoyl-L-alanyl-D-glutamate  (cytosol)
   Genes: WP_005932707.1

75. UDP-N-acetylmuramoyl-L-alanyl-D-glutamyl-meso-2,6-diaminopimelate synthetase, EC 6.3.2.13
   Meso-2,6-Diaminoheptanedioate + ATP + UDP-N-acetylmuramoyl-L-alanyl-D-glutamate -> ADP + H+ + Phosphate + UDP-N-acetylmuramoyl-L-alanyl-D-gamma-glutamyl-meso-2,6-diaminopimelate  (cytosol)
   Genes: WP_005930048.1

76. Alpha-D-glucose cytidylyltransferase, EC 2.7.7.33
   CTP + D-Glucose 1-phosphate + H+ <-> Diphosphate + CDP-glucose  (cytosol)

77. CDP glucose 4 6 dehydratase, EC 4.2.1.45
   CDP-glucose -> H2O + CDP-4-dehydro-6-deoxy-D-glucose  (cytosol)

78. CDP 4 dehydro 6 deoxyglucose reductase
   H+ + NADH + CDP-4-dehydro-6-deoxy-D-glucose -> H2O + NAD+ + CDP-4-dehydro-3-6-dideoxy-D-glucose  (cytosol)

79. CDP abequose synthase
   H+ + NADH + CDP-4-dehydro-3-6-dideoxy-D-glucose -> NAD+ + CDP-abequose  (cytosol)

80. Abequosyl transferase
   CDP-abequose + Undecaprenyl diphosphate galactose-rhamnose-mannose -> CDP + H+ + Undecaprenyl diphosphate galactose-rhamnose-mannose-abequose  (cytosol)

81. O-antigen Acetyl-Transferase
   Acetyl-CoA + Undecaprenyl diphosphate galactose-rhamnose-mannose-abequose -> CoA + Undecaprenyl diphosphate galactose-rhamnose-mannose-abequose-acetyl  (cytosol)

82. Glucose-1-phosphate thymidylyltransferase, EC 2.7.7.24
   DTTP + D-Glucose 1-phosphate + H+ -> DTDPglucose + Diphosphate  (cytosol)
   Genes: WP_005935133.1 or WP_005936491.1

83. DTDPglucose 4,6-dehydratase, EC 4.2.1.46
   DTDPglucose -> DTDP-4-dehydro-6-deoxy-D-glucose + H2O  (cytosol)
   Genes: WP_005933885.1 or WP_005935135.1 or WP_005936500.1

84. DTDP-4-dehydrorhamnose 3,5-epimerase, EC 5.1.3.13
   DTDP-4-dehydro-6-deoxy-D-glucose -> DTDP-4-dehydro-6-deoxy-L-mannose  (cytosol)
   Genes: WP_005935131.1

85. DTDP-4-dehydrorhamnose reductase, EC 1.1.1.133
   DTDP-4-dehydro-6-deoxy-L-mannose + H+ + NADPH -> DTDP-L-rhamnose + NADP+  (cytosol)
   Genes: WP_005934413.1 or WP_005936494.1

86. Rhamnosyl transferase
   DTDP-L-rhamnose + Undecaprenyl diphosphate galactose -> DTDP + H+ + Undecaprenyl diphosphate galactose-rhamnose  (cytosol)

87. Mannosyl transferase
   GDP-D-mannose + Undecaprenyl diphosphate galactose-rhamnose -> GDP + H+ + Undecaprenyl diphosphate galactose-rhamnose-mannose  (cytosol)

88. UTP-glucose-1-phosphate uridylyltransferase (irreversible), EC 2.7.7.9
   D-Glucose 1-phosphate + H+ + UTP -> Diphosphate + UDPglucose  (cytosol)
   Genes: WP_035393570.1

89. UDPglucose 6-dehydrogenase, EC 1.1.1.22
   H2O + 2 NAD+ + UDPglucose -> 3 H+ + 2 NADH + UDP-D-glucuronate  (cytosol)

90. Glutamine-fructose-6-phosphate transaminase, EC 2.6.1.16
   D-Fructose 6-phosphate + L-Glutamine -> D-Glucosamine 6-phosphate + L-Glutamate  (cytosol)
   Genes: WP_005932123.1

91. Phosphoglucosamine mutase, EC 5.4.2.10
   D-Glucosamine 1-phosphate <-> D-Glucosamine 6-phosphate  (cytosol)
   Genes: WP_005930023.1

92. Glutamate racemase, EC 5.1.1.3
   D-Glutamate <-> L-Glutamate  (cytosol)
   Genes: WP_005931199.1

93. Mannose-1-phosphate guanylyltransferase (GDP), EC 2.7.7.22
   GDP + H+ + D-Mannose 1-phosphate -> GDP-D-mannose + Phosphate  (cytosol)

94. Murein D,D-carboxypeptidase (murein5p3p) (periplasm), EC 3.4.16.4
   H2O + Two linked disacharide pentapeptide and tripeptide murein units (uncrosslinked, middle of chain) -> D-Alanine + Two linked disacharide tetrapeptide and tripeptide murein units (uncrosslinked, middle of chain)  (extracellular space)
   Genes: WP_005932940.1 or WP_005936409.1

95. Murein polymerizing transglycosylase
   2 Undecaprenyl-diphospho-N-acetylmuramoyl-(N-acetylglucosamine)-L-ala-D-glu-meso-2,6-diaminopimeloyl-D-ala-D-ala -> 2 H+ + Two linked disacharide pentapeptide murein units (uncrosslinked, middle of chain) + 2 Undecaprenyl diphosphate  (extracellular space)
   Genes: WP_005933844.1

96. Murein crosslinking transpeptidase 1A:(A2pm->D-ala) (periplasm)
   Two linked disacharide pentapeptide murein units (uncrosslinked, middle of chain) -> D-Alanine + Two disacharide linked murein units, pentapeptide crosslinked tetrapeptide (A2pm->D-ala) (middle of chain)  (extracellular space)
   Genes: WP_005933844.1

97. Murein D,D-carboxypeptidase (murein5px4p) (periplasm), EC 3.4.16.4
   H2O + Two disacharide linked murein units, pentapeptide crosslinked tetrapeptide (A2pm->D-ala) (middle of chain) -> D-Alanine + Two disacharide linked murein units, tetrapeptide corsslinked tetrapeptide (A2pm->D-ala) (middle of chain)  (extracellular space)
   Genes: WP_005932940.1 or WP_005936409.1

98. Murein crosslinking transpeptidase 1B:(A2pm->A2pm) (periplasm)
   Two linked disacharide pentapeptide murein units (uncrosslinked, middle of chain) -> D-Alanyl-D-alanine + Two disacharide linked murein units, pentapeptide corsslinked tripeptide (A2pm->A2pm) (middle of chain)  (extracellular space)
   Genes: WP_005933844.1

99. Murein D,D-carboxypeptidase (murein5p5p) (periplasm), EC 3.4.16.4
   H2O + Two linked disacharide pentapeptide murein units (uncrosslinked, middle of chain) -> D-Alanine + Two linked disacharide pentapeptide and tetrapeptide murein units (uncrosslinked, middle of chain)  (extracellular space)
   Genes: WP_005932940.1 or WP_005936409.1

100. Murein D,D-carboxypeptidase (murein5p4p) (periplasm), EC 3.4.16.4
   H2O + Two linked disacharide pentapeptide and tetrapeptide murein units (uncrosslinked, middle of chain) -> D-Alanine + Two linked disacharide tetrapeptide murein units (uncrosslinked, middle of chain)  (extracellular space)
   Genes: WP_005932940.1 or WP_005936409.1

101. Murein polymerizing transglycosylase 2 (three linked units)
   Two linked disacharide pentapeptide murein units (uncrosslinked, middle of chain) + Undecaprenyl-diphospho-N-acetylmuramoyl-(N-acetylglucosamine)-L-ala-D-glu-meso-2,6-diaminopimeloyl-D-ala-D-ala -> H+ + Three linked disacharide pentapeptide murein units (uncrosslinked, middle of chain) + Undecaprenyl diphosphate  (extracellular space)
   Genes: WP_005933844.1

102. Murein crosslinking transpeptidase 1A:(A2pm->D-ala) (periplasm)
   Three linked disacharide pentapeptide murein units (uncrosslinked, middle of chain) -> 2 D-Alanine + Three disacharide linked murein units (pentapeptide crosslinked tetrapeptide (A2pm->D-ala) tetrapeptide corsslinked tetrapeptide (A2pm->D-ala)) (middle of chain)  (extracellular space)
   Genes: WP_005933844.1

103. Murein D,D-carboxypeptidase (murein5px4px4p) (periplasm), EC 3.4.16.4
   H2O + Three disacharide linked murein units (pentapeptide crosslinked tetrapeptide (A2pm->D-ala) tetrapeptide corsslinked tetrapeptide (A2pm->D-ala)) (middle of chain) -> D-Alanine + Three disacharide linked murein units (tetrapeptide crosslinked tetrapeptide (A2pm->D-ala) & tetrapeptide corsslinked tetrapeptide (A2pm->D-ala)) (middle of chain)  (extracellular space)
   Genes: WP_005932940.1 or WP_005936409.1

104. Undecaprenyl-diphosphatase (periplasm)
   H2O + Undecaprenyl diphosphate -> H+ + Phosphate + Undecaprenyl phosphate  (extracellular space)
   Genes: WP_005929199.1

105. Undecaprenyl-diphosphatase
   H2O + Undecaprenyl diphosphate -> H+ + Phosphate + Undecaprenyl phosphate  (cytosol)
   Genes: WP_005929199.1

106. Undecaprenol-phosphate galactosephosphotransferase
   2 H+ + Undecaprenyl phosphate + UDPgalactose -> UMP + Undecaprenyl diphosphate galactose  (cytosol)

Genes: WP_005935313.1, WP_005930205.1, WP_005935309.1, WP_005935301.1, WP_005935311.1, WP_035393685.1, WP_005935303.1, WP_005934956.1, WP_005934957.1, WP_005930161.1, WP_005935133.1, WP_005936491.1, WP_035393570.1, WP_005932123.1, WP_005931199.1, WP_005933844.1, WP_005932940.1, WP_005936409.1, WP_005930060.1, WP_005931988.1, WP_005930023.1, WP_005935131.1, WP_005934413.1, WP_005936494.1, WP_005933885.1, WP_005935135.1, WP_005936500.1, WP_005930048.1, WP_035395013.1, WP_005930056.1, WP_005932707.1, WP_005931305.1, WP_005934317.1, WP_005929199.1, WP_005930062.1